272563.120 (emmamglass/PATHGENN), a genome-scale metabolic model of Clostridioides difficile 630: subsystems with one or two reactions
The model file names no subsystems; reactions are grouped by the subsystem or pathway that their identifiers have in BiGG, VMH, KEGG or MetaCyc, so a group may be only a fragment of its pathway.
Gene identifiers with a prefix, such as pdc:CDIF630_01416, appear to be sequence matches in KEGG and can belong to other species.

1. rxn04482
   (S)-4-Hydroxymandelate + FMN <-> FMNH2 + 4-Hydroxybenzoylformate  (cytosol)
   Genes: pdc:CDIF630_01416 or pdc:CDIF630_02628
Subsystem: Biosynthesis of vancomycin group antibiotics

1. ATP:molybdopterin adenylyltransferase, EC 2.7.7.75
   Molybdopterin + ATP <-> 5'-O-{[({[(5aR,8R,9aR)-2-amino-4-oxo-6-sulfanyl-7-sulfido-3,5,5a,8,9a,10-hexahydro-4H-pyrano[3,2-g]pteridin-8-yl]methoxy}phosphinato)oxy]phosphinato}adenosine + PPi  (cytosol)
   Genes: pdc:CDIF630_01900 or psub:Pelsub_P1356
2. Adenylyl-Molybdopterin:Molybdate Molybdate Transferase (Amp-Forming), EC 2.10.1.1
   Molybdate + 5'-O-{[({[(5aR,8R,9aR)-2-amino-4-oxo-6-sulfanyl-7-sulfido-3,5,5a,8,9a,10-hexahydro-4H-pyrano[3,2-g]pteridin-8-yl]methoxy}phosphinato)oxy]phosphinato}adenosine + H+ <-> Mo-molybdopterin + H2O + AMP  (cytosol)
   Genes: lxl:KDY119_02433 or dde:Dde_3228 or aai:AARI_04680 or vsh:BSZ05_14525 or iva:Isova_2221 or jaz:YQ44_04480 or cdf:CD630_10810
Subsystem: molybdenum cofactor biosynthesis

1. GDPmannose:dolichyl-phosphate O-beta-D-mannosyltransferase, EC 2.4.1.83
   GDP-mannose + Dolichyl phosphate + H+ <-> Dolichyl phosphate D-mannose + GDP  (cytosol)
   Genes: hals:D7D81_14135 or clg:Calag_0379
Subsystem: N-Glycan biosynthesis

1. Phosphoenolpyruvate:glycerone phosphotransferase, EC 2.7.1.121
   Phosphoenolpyruvate + Glycerone -> Glycerone-phosphate + Pyruvate  (cytosol)
   Genes: alf:CFBP5473_16445 or aua:M673_19535 or mant:BHD05_11420
Subsystem: glycerol degradation V

1. Estrone 3-sulfate sulfohydrolase, EC 3.1.6.1, 3.1.6.2
   Estrone 3-sulfate + H2O -> Estrone + Sulfate + H+  (cytosol)
   Genes: meku:HUW50_24170 or vir:X953_15095
Subsystem: Steroid hormone biosynthesis

1. Androsta-1,4-Diene-3,17-Dione,Nadh:Oxygen Oxidoreductase (9Alpha-Hydroxylating), EC 1.14.13.142
   1,4-Androstadiene-3,17-dione + NADH + O2 + H+ -> 9alpha-Hydroxyandrosta-1,4-diene-3,17-dione + H2O + NAD  (cytosol)
   Genes: gmr:GmarT_59890
Subsystem: Steroid degradation

1. D-Arabinose-5-Phosphate Aldose-Ketose-Isomerase, EC 5.3.1.13
   D-Ribulose5-phosphate <-> D-Arabinose5-phosphate  (cytosol)
   Genes: ncb:C0V82_16690 or pdc:CDIF630_03951 or pdc:CDIF630_03312
Subsystem: superpathway of (Kdo)2-lipid A biosynthesis

1. 2-Hydroxy-5-methyl-cis,cis-muconic-semialdehyde formylhydrolase, EC 3.7.1.9
   2-Hydroxy-5-methyl-cis,cis-muconic semialdehyde + H2O -> 2-Hydroxy-cis-hex-2,4-dienoate + Formate + H+  (cytosol)
   Genes: pnp:IJ22_48610
Subsystem: Xylene degradation

1. S-Methyl-5'-Thioadenosine Amidohydrolase, EC 3.5.4.31
   5-Methylthioadenosine + H2O + H+ <-> 5'-Deoxy-5'-methylthioinosine + NH3  (cytosol)
   Genes: cdf:CD630_27050 or barc:AOA65_0527 or abao:BEQ56_08585 or cdf:CD630_20890 or cdf:CD630_20820
Subsystem: S-methyl-5'-thioadenosine degradation III

1. O3-Acetyl-L-serine acetate-lyase (adding hydrogen sulfide), EC 2.5.1.47
   Selenide + O-Acetyl-L-serine <-> Selenocysteine + Acetate  (cytosol)
   Genes: cdf:CD630_15940 or cdf:CD630_16650 or pfla:Pflav_073950
Subsystem: superpathway of seleno-compound metabolism

1. (2-Aminoethyl)phosphonate:pyruvate aminotransferase, EC 2.6.1.37
   Ciliatine + Pyruvate <-> Phosphonoacetaldehyde + L-Alanine  (cytosol)
   Genes: cdf:CD630_07400
2. 2-Phosphonoacetaldehyde phosphonohydrolase, EC 3.11.1.1
   Phosphonoacetaldehyde + H2O -> Phosphate + H+ + Acetaldehyde  (cytosol)
   Genes: cdf:CD630_28490
Subsystem: Phosphonate and phosphinate metabolism

1. Pyruvate Dehydrogenase, EC 1.2.1.-, 1.2.1.M10, 1.2.4.1
   NAD + CoA + Pyruvate <-> NADH + CO2 + Acetyl-CoA  (cytosol)
   Genes: lhf:JCM16775_0837 or cdf:CD630_07230 or cdf:CD630_00390 or lgo:JCM16774_1759 or cdf:CD630_00380
Subsystem: pyruvate fermentation to acetate and lactate I

1. Acetyl-Coa C-Acyltransferase, Putative / 3-Ketoacyl-Coa Thiolase, Putative, EC 2.3.1.16, 2.3.1.9
   Acetyl-CoA + Butyryl-CoA <-> 3-Oxohexanoyl-CoA + CoA  (cytosol)
   Genes: cdf:CD630_10590 or cdf:CD630_29700 or cdf:CD630_26760
2. Palmitoyl-Coa Deacylase, EC 3.1.2.2, 3.1.2.22
   Palmitoyl-CoA + H2O -> Palmitate + CoA + H+  (cytosol)
   Genes: rst:ATY39_10555 or hhy:Halhy_3688
Subsystem: Fatty acid elongation

1. D-Chiro-Inositol:Nad+ Oxidoreductase, EC 1.1.1.18, 1.1.1.369
   (+)-chiro-inositol + NAD <-> (2R,3R,4S,5S,6R)-2,3,4,5,6-pentahydroxycyclohexanone + NADH + H+  (cytosol)
   Genes: str:Sterm_4008 or phy:AJ81_08215
2. scyllo-inositol:NADP+ oxidoreductase, EC 1.1.1.-, 1.1.1.371
   scyllo-Inositol + NADP <-> NADPH + H+ + 2-Inosose  (cytosol)
   Genes: cdf:CD630_28550
Subsystem: Inositol phosphate metabolism

1. Alcohol:Nad+ Oxidoreductase, EC 1.1.1.1
   (2-Naphthyl)methanol + NAD <-> 2-Naphthaldehyde + NADH + H+  (cytosol)
   Genes: pdc:CDIF630_03291 or toc:Toce_0214 or cdf:CD630_03340 or pdc:CDIF630_03250 or pfu:PF0075
2. 1-Hydroxymethylnaphthalene:Nad+ Oxidoreductase, EC 1.1.1.1
   1-Naphthalenemethanol + NAD <-> 1-Naphthaldehyde + NADH + H+  (cytosol)
   Genes: pdc:CDIF630_03291 or toc:Toce_0214 or cdf:CD630_03340 or pdc:CDIF630_03250 or pfu:PF0075
Subsystem: Naphthalene degradation

1. 3,4-Dihydroxyphenylglycolaldehyde Reductase, EC 1.1.1.1
   3,4-Dihydroxymandelaldehyde + NADH + H+ <-> 3,4-Dihydroxyphenylethyleneglycol + NAD  (cytosol)
   Genes: pdc:CDIF630_03291 or toc:Toce_0214 or cdf:CD630_03340 or pdc:CDIF630_03250 or pfu:PF0075
2. 3-Fumarylpyruvate Fumarylhydrolase, EC 3.7.1.-, 3.7.1.20, 3.7.1.5
   3-Fumarylpyruvate + H2O -> Pyruvate + H+ + Fumarate  (cytosol)
   Genes: gej:A0V43_04730 or aqt:FN924_17550
Subsystem: Tyrosine metabolism

1. 3-Hydroxybutanoate:Nad+ Oxidoreductase, Glyoxysome, EC 1.1.1.30
   (R)-3-Hydroxybutanoate + NAD <-> NADH + H+ + Acetoacetate  (cytosol)
   Genes: cdf:CD630_26790
2. Hydroxymethylglutaryl Coenzyme A Lyase, EC 4.1.3.4
   HMG-CoA -> Acetyl-CoA + Acetoacetate  (cytosol)
   Genes: cdf:CD630_07970
Subsystem: Synthesis and degradation of ketone bodies

1. Glutathione: 15-HPETE oxidoreductase, EC 1.11.1.9
   15(S)-HPETE + 2 GSH -> 15(S)-HETE + H2O + Oxidized glutathione  (cytosol)
   Genes: hyh:D3Y59_01250
2. Glutathione: 5-HPETE oxidoreductase, EC 1.11.1.9
   5(S)-HPETE + 2 GSH -> 5-HETE + H2O + Oxidized glutathione  (cytosol)
   Genes: hyh:D3Y59_01250
Subsystem: Arachidonic acid metabolism

1. R06113, EC 3.2.1.122, 3.2.1.93
   H2O + Trehalose 6-phosphate <-> beta-D-Glucose + beta-D-Glucose 6-phosphate  (cytosol)
   Genes: cdf:CD630_25090 or pdc:CDIF630_01494 or cdf:CD630_08640 or cdf:CD630_30600 or cdf:CD630_30910 or elp:P12B_c3817
Subsystem: trehalose degradation I (low osmolarity)

1. (E)-cinnamoyl-CoA:(R)-phenyllactate CoA-transferase, EC 2.8.3.17
   (E)-Cinnamoyl-CoA + PLCT <-> (R)-Phenyllactyl-CoA + (E)-Cinnamate + H+  (cytosol)
   Genes: piv:NCTC13079_00074 or cby:CLM_3725
Subsystem: Tropane, piperidine and pyridine alkaloid biosynthesis

1. Transketolase, Putative, EC 2.2.1.1
   D-fructose-6-phosphate + Glyceraldehyde3-phosphate <-> D-Xylulose5-phosphate + D-Erythrose4-phosphate  (cytosol)
   Genes: cdf:CD630_23210 or cdf:CD630_23220 or cdf:CD630_34590 or rfa:A3L23_04943 or apv:Apar_0129 or cdf:CD630_34600
2. Sedoheptulose 1,7-Bisphosphate D-Glyceraldehyde-3-Phosphate-Lyase, EC 4.1.2.-, 4.1.2.13
   Glycerone-phosphate + D-Erythrose4-phosphate <-> Sedoheptulose 1,7-bisphosphate  (cytosol)
   Genes: cdf:CD630_31350 or cdf:CD630_04030
Subsystem: Carbon fixation in photosynthetic organisms

1. 1-deoxy-1-imino-D-erythrose 4-phosphate synthase, EC 2.2.1.1
   Aminofructose 6-phosphate + ribose-5-phosphate <-> Iminoerythrose 4-phosphate + Sedoheptulose7-phosphate  (cytosol)
   Genes: cdf:CD630_23210 or cdf:CD630_23220 or cdf:CD630_34590 or rfa:A3L23_04943 or apv:Apar_0129 or cdf:CD630_34600
Subsystem: Biosynthesis of ansamycins

1. Trichloroethanol:NAD+ oxidoreductase, EC 1.1.1.1
   Chloral hydrate + NADH + H+ <-> Trichloroethanol + H2O + NAD  (cytosol)
   Genes: toc:Toce_0214 or pfu:PF0075
Subsystem: Metabolism of xenobiotics by cytochrome P450

1. Retinol Dehydrogenase, EC 1.1.1.1, 1.1.1.105
   Retinol + NAD <-> Retinal + NADH + H+  (cytosol)
   Genes: toc:Toce_0214 or pfu:PF0075
Subsystem: Retinol metabolism

1. Lycopene Beta-Cyclase, EC 5.5.1.19
   Lycopene -> gamma-Carotene  (cytosol)
   Genes: ava:Ava_4521
Subsystem: Carotenoid biosynthesis

1. N-(6-Aminohexanoyl)-6-aminohexanoate amidohydrolase, EC 3.5.1.46
   N-(6-Aminohexanoyl)-6-aminohexanoate + H2O <-> 2 Epsilcapramine  (cytosol)
   Genes: arr:ARUE_c40930
Subsystem: nylon-6 oligomer degradation

1. 2-Oxoglutarate dehydrogenase complex, EC 1.2.1.M9, 1.2.4.2, 1.8.1.4
   NAD + CoA + 2-Oxoglutarate <-> NADH + CO2 + Succinyl-CoA  (cytosol)
   Genes: cdf:CD630_07230 or cdf:CD630_00390
Subsystem: superpathway of cytosolic glycolysis (plants), pyruvate dehydrogenase and TCA cycle

1. Atp:3'-Dephospho-Coa 5-Triphosphoribosyltransferase, EC 2.4.2.52, 2.7.8.25
   ATP + Dephospho-CoA <-> 2'-(5''-triphosphoribosyl)-3'-dephospho-CoA + Adenine  (cytosol)
   Genes: auh:AWM75_07060
Subsystem: citrate lyase activation

1. Udp-N-Acetyl-D-Glucosamine:Undecaprenyl-Phosphate N-Acetyl-D-Glucosamine Phosphotransferase, EC 2.7.8.33
   UDP-N-acetylglucosamine + Undecaprenylphosphate <-> Undecaprenyl diphospho N-acetyl-glucosamine + UMP  (cytosol)
   Genes: pdc:CDIF630_01367
Subsystem: enterobacterial common antigen biosynthesis

1. N-cyclohexylformamide hydro-lyase, EC 4.2.1.103
   N-Cyclohexylformamide + H+ <-> Cyclohexyl isocyanide + H2O  (cytosol)
   Genes: atp:ATR_0560 or pcx:LPB68_19075
2. epsilon-Caprolactone lactonohydrolase, EC 3.1.1.-, 3.1.1.17
   2-Oxepanone + H2O -> 6-Hydroxyhexanoate + H+  (cytosol)
   Genes: lmoi:VV02_16325 or kphy:AOZ06_24390
Subsystem: Caprolactam degradation

1. FMN reductase, EC 1.5.1.-, 1.5.1.29, 1.5.1.38
   NADPH + FMN + H+ <-> NADP + FMNH2  (cytosol)
   Genes: bmur:ABE28_013650 or shv:AAT16_09605 or bay:RBAM_004110
2. FMNH2:NAD+ oxidoreductase, EC 1.5.1.-, 1.5.1.29, 1.5.1.39
   NAD + FMNH2 <-> NADH + FMN + H+  (cytosol)
   Genes: bay:RBAM_004110
Subsystem: Butirosin and neomycin biosynthesis

1. Carbonic acid hydro-lyase, EC 4.2.1.1
   H+ + H2CO3 <-> H2O + CO2  (cytosol)
   Genes: aza:AZKH_0511 or cdf:CD630_22130
Subsystem: cyanate degradation

1. 3-Ketolactose Hydrolase, EC 3.2.1.23
   3-Ketolactose + H2O <-> 3-Keto-beta-D-galactose + beta-D-Glucose  (cytosol)
   Genes: mbas:ALGA_0699
Subsystem: lactose degradation II

1. 3-Hydroxy-3-(4-Methylpent-3-En-1-Yl)Glutaryl-Coa Acetate-Lyase (7-Methyl-3-Oxooct-6-Enoyl-Coa-Forming), EC 4.1.3.26, 4.1.3.4
   3-Hydroxy-3-(4-methylpent-3-en-1-yl)glutaryl-CoA <-> 7-Methyl-3-oxo-6-octenoyl-CoA + Acetate  (cytosol)
   Genes: cdf:CD630_07970
Subsystem: Geraniol degradation

1. Succinyl-CoA:citramalate CoA-transferase, EC 2.8.3.7
   S-Citramalate + Succinyl-CoA <-> L-Citramalyl-CoA + Succinate  (cytosol)
   Genes: cau:Caur_0178
Subsystem: C5-Branched dibasic acid metabolism

1. D-Alanine:(R)-Lactate Ligase (Adp-Forming), EC 6.1.2.1
   ATP + D-Alanine + D-Lactate <-> (2R)-2-(D-Alanyloxy)propanoic acid + ADP + Phosphate  (cytosol)
   Genes: efa:EF2294
Subsystem: vancomycin resistance I

1. Dtdp-L-Mycarose:Demethyllactenocin 4'-O-Alpha-Mycarosyltransferase, EC 2.4.1.-
   dTDP-L-mycarose + Demethyllactenocin <-> Demethylmacrocin + dTDP  (cytosol)
   Genes: ag:AAD41824
Subsystem: Biosynthesis of 12-, 14- and 16-membered macrolides

1. Glu-Trna(Gln):L-Glutamine Amido-Ligase(Adp-Forming), EC 6.3.5.7
   Glu-tRNA(Gln) + H2O + ATP + L-Glutamine <-> Gln-tRNA(Gln) + ADP + Phosphate + L-Glutamate + H+  (cytosol)
   Genes: meth:MBMB1_0186
Subsystem: Aminoacyl-tRNA biosynthesis

1. (S)-3-Hydroxybutanoyl-CoA:NADP+ oxidoreductase, EC 1.1.1.157, 1.1.1.36
   3-Hydroxybutanoyl-CoA + NADP <-> NADPH + H+ + Acetoacetyl-CoA  (cytosol)
   Genes: cdf:CD630_10580
Subsystem: acetyl-CoA fermentation to butanoate II

1. R07385, EC 3.1.4.4
   Plasmenylethanolamine + H2O <-> 2-Acyl-1-(1-alkenyl)-sn-glycero-3-phosphate + H+ + Aminoethanol  (cytosol)
   Genes: dex:HWD60_04795
Subsystem: Ether lipid metabolism

1. rxn41427_c, EC 2.8.1.m
   2 Reduced-ferredoxins + 3 H+ + H2S + L-Aspartate4-semialdehyde <-> 2 Oxidized-ferredoxins + H2O + Homocysteine  (cytosol)
Subsystem: L-methionine biosynthesis IV (archaea)

1. Malonyl-[Acyl-Carrier-Protein] Carboxy-Lyase, EC 2.3.1.-, 2.3.1.41, 4.1.1.-
   Malonyl-acyl-carrierprotein- <-> CO2 + Acetyl-ACP  (cytosol)
Subsystem: superpathway of fatty acid biosynthesis initiation (E. coli)

1. L-Aspartate-4-Semialdehyde Hydro-Lyase (Adding Pyruvate And Cyclizing), EC 4.2.1.52
   Pyruvate + L-Aspartate4-semialdehyde -> Dihydrodipicolinate + 2 H2O + H+  (cytosol)
Subsystem: L-lysine biosynthesis I

1. L-Citrulline N5-carbamoyldihydrolase, EC 3.5.1.20
   H2O + 2 H+ + Citrulline <-> CO2 + NH3 + Ornithine  (cytosol)
Subsystem: L-proline biosynthesis II (from arginine)

1. RXN-9458.ce
   2 Fe2+ [extracellular] <-> 2 Fe2+ [cytosol]
Subsystem: iron reduction and absorption

1. SULFITE-REDUCTASE-FERREDOXIN-RXN, EC 1.8.7.1
   3 H2O + H2S + 6 Oxidized-ferredoxins <-> 6 H+ + Sulfite + 6 Reduced-ferredoxins  (cytosol)
Subsystem: assimilatory sulfate reduction II